# 2-Oxocarboxylic acid metabolism - Enterococcus faecalis 62
KEGG pathway efl01210
Organism: Enterococcus faecalis 62 (Prokaryotes > Bacteria > Bacilli > Enterococcus)
Genes are placed on KEGG's reference pathway by orthology. The organism may not use every step.
Class: Pathway map

2-Oxocarboxylic acids, also called 2-oxo acids and alpha-keto acids, are the most elementary set of metabolites that includes pyruvate (2-oxopropanoate), 2-oxobutanoate, oxaloacetate (2-oxosuccinate) and 2-oxoglutarate. This diagram illustrates the architecture of chain extension and modification reaction modules for 2-oxocarboxylic acids. The chain extension module RM001 is a tricarboxylic pathway where acetyl-CoA derived carbon is used to extend the chain length by one. The chain modification modules RM002 (including RM032) and RM033, together with a reductive amination step (RC00006 or RC00036), generate basic and branched-chain amino acids, respectively. The modification module RM030 is used in the biosynthesis of glucosinolates, a class of plant secondary metabolites, for conversion to oxime followed by addition of thio-glucose moiety. Furthermore, the chain extension from 2-oxoadipate to 2-oxosuberate is followed by coenzyme B biosynthesis in methonogenic archaea.

Pyruvate oxidation, pyruvate => acetyl-CoA (module M00307, complete in this genome)
1. Pyruvate + Thiamin diphosphate => 2-(alpha-Hydroxyethyl)thiamine diphosphate. Pyruvate + Thiamin diphosphate <=> 2-(alpha-Hydroxyethyl)thiamine diphosphate + CO2 (R00014, EC 1.2.4.1, 2.2.1.6). Catalysed by pyruvate dehydrogenase E1 component subunit alpha: pdhA (EF62_1804); pyruvate dehydrogenase E1 component subunit beta: pdhB (EF62_1805); acetolactate synthase I/II/III large subunit: alsS (EF62_1657).
2. 2-(alpha-Hydroxyethyl)thiamine diphosphate + Enzyme N6-(lipoyl)lysine <=> [Dihydrolipoyllysine-residue acetyltransferase] S-acetyldihydrolipoyllysine + Thiamin diphosphate (R03270, EC 1.2.4.1). Catalysed by pyruvate dehydrogenase E1 component subunit alpha: pdhA; pyruvate dehydrogenase E1 component subunit beta: pdhB.
3. [Dihydrolipoyllysine-residue acetyltransferase] S-acetyldihydrolipoyllysine => Acetyl-CoA + Enzyme N6-(dihydrolipoyl)lysine. Acetyl-CoA + Enzyme N6-(dihydrolipoyl)lysine <=> CoA + [Dihydrolipoyllysine-residue acetyltransferase] S-acetyldihydrolipoyllysine (R02569, EC 2.3.1.12). Catalysed by pyruvate dehydrogenase E2 component (dihydrolipoyllysine-residue acetyltransferase): pdh (EF62_1806).
* Alternative to steps 1-3: Pyruvate => Acetyl-CoA. Pyruvate + CoA + NAD+ <=> Acetyl-CoA + CO2 + NADH + H+ (R00209, EC 1.2.1.104). Catalysed by pyruvate dehydrogenase E1 component subunit alpha: pdhA; pyruvate dehydrogenase E1 component subunit beta: pdhB; dihydrolipoyl dehydrogenase: lpdA (EF62_1807), lpdA (EF62_2039); pyruvate dehydrogenase E2 component (dihydrolipoyllysine-residue acetyltransferase): pdh. Alternatively: 2 Reduced ferredoxin + Acetyl-CoA + CO2 + 2 H+ <=> 2 Oxidized ferredoxin + Pyruvate + CoA (R01196, EC 1.2.7.1). Catalysed by pyruvate-ferredoxin/flavodoxin oxidoreductase: nifJ_1 (EF62_2458), nifJ_2 (EF62_2730). Alternatively: Pyruvate + CoA + Oxidized flavodoxin <=> Acetyl-CoA + CO2 + Reduced flavodoxin (R10866, EC 1.2.8.1). Catalysed by pyruvate-ferredoxin/flavodoxin oxidoreductase: nifJ_1, nifJ_2.
4. Enzyme N6-(dihydrolipoyl)lysine => Enzyme N6-(lipoyl)lysine. Enzyme N6-(dihydrolipoyl)lysine + NAD+ <=> Enzyme N6-(lipoyl)lysine + NADH + H+ (R07618, EC 1.8.1.4). Catalysed by dihydrolipoyl dehydrogenase: lpdA.

Further reactions
* Pyruvate => (S)-2-Acetolactate. (S)-2-Acetolactate + CO2 <=> 2 Pyruvate (R00226, EC 2.2.1.6). Catalysed by acetolactate synthase I/II/III large subunit: alsS.
* 3-Methyl-2-oxobutanoic acid <=> L-Valine. L-Valine + 2-Oxoglutarate <=> 3-Methyl-2-oxobutanoic acid + L-Glutamate (R01214, EC 2.6.1.42). Catalysed by branched-chain amino acid aminotransferase: ilvE (EF62_2166).
* 2-Oxobutanoate => (S)-2-Aceto-2-hydroxybutanoate. Pyruvate + 2-Oxobutanoate <=> (S)-2-Aceto-2-hydroxybutanoate + CO2 (R08648, EC 2.2.1.6). Catalysed by acetolactate synthase I/II/III large subunit: alsS.
* (S)-3-Methyl-2-oxopentanoic acid <=> L-Isoleucine. L-Isoleucine + 2-Oxoglutarate <=> (S)-3-Methyl-2-oxopentanoic acid + L-Glutamate (R02199, EC 2.6.1.42). Catalysed by branched-chain amino acid aminotransferase: ilvE.
* L-Aspartate => 4-Phospho-L-aspartate. ATP + L-Aspartate <=> ADP + 4-Phospho-L-aspartate (R00480, EC 2.7.2.4). Catalysed by aspartate kinase: EF62_0701.
* 4-Phospho-L-aspartate => L-Aspartate 4-semialdehyde. L-Aspartate 4-semialdehyde + Orthophosphate + NADP+ <=> 4-Phospho-L-aspartate + NADPH + H+ (R02291, EC 1.2.1.11). Catalysed by aspartate-semialdehyde dehydrogenase: asd (EF62_1628).
* 2-Oxoglutarate <=> L-Glutamate. L-Alanine + 2-Oxoglutarate <=> Pyruvate + L-Glutamate (R00258, EC 2.6.1.2). Catalysed by alanine-synthesizing transaminase: EF62_1757.
* 2-Oxoglutarate => Succinyl-CoA. 2-Oxoglutarate + CoA + NAD+ <=> Succinyl-CoA + CO2 + NADH + H+ (R08549, EC 1.2.1.105). Catalysed by dihydrolipoyl dehydrogenase: lpdA.
* 2-Oxoadipate => Glutaryl-CoA. 2-Oxoadipate + CoA + NAD+ <=> Glutaryl-CoA + CO2 + NADH + H+ (R01933, EC 1.2.1.-). Catalysed by dihydrolipoyl dehydrogenase: lpdA.
* (S)-2-Acetolactate => (R)-Acetoin. (S)-2-Acetolactate <=> (R)-Acetoin + CO2 (R02948, EC 4.1.1.5). Catalysed by acetolactate decarboxylase: budA (EF62_1658).
* 3-Methyl-2-oxobutanoic acid => 2-Methylpropanoyl-CoA. 3-Methyl-2-oxobutanoic acid + CoA + NAD+ <=> 2-Methylpropanoyl-CoA + CO2 + NADH + H+ (R01210, EC 1.2.1.25). Catalysed by 2-oxoisovalerate dehydrogenase E1 component subunit alpha: bkdA (EF62_2038); 2-oxoisovalerate dehydrogenase E1 component subunit beta: bkdB (EF62_2037); dihydrolipoyl dehydrogenase: lpdA; 2-oxoisovalerate dehydrogenase E2 component (dihydrolipoyl transacylase): bkdC (EF62_2036).
* 2-Oxobutanoate <=> (S)-2-Aminobutanoate. (S)-2-Aminobutanoate + 2-Oxoglutarate <=> 2-Oxobutanoate + L-Glutamate (R10991, EC 2.6.1.42). Catalysed by branched-chain amino acid aminotransferase: ilvE.
* (S)-3-Methyl-2-oxopentanoic acid => (S)-2-Methylbutanoyl-CoA. (S)-3-Methyl-2-oxopentanoic acid + CoA + NAD+ <=> (S)-2-Methylbutanoyl-CoA + CO2 + NADH + H+ (R03171, EC 1.2.1.25). Catalysed by 2-oxoisovalerate dehydrogenase E1 component subunit alpha: bkdA; 2-oxoisovalerate dehydrogenase E1 component subunit beta: bkdB; dihydrolipoyl dehydrogenase: lpdA; 2-oxoisovalerate dehydrogenase E2 component (dihydrolipoyl transacylase): bkdC.
* 4-Methyl-2-oxopentanoate <=> L-Leucine. L-Leucine + 2-Oxoglutarate <=> 4-Methyl-2-oxopentanoate + L-Glutamate (R01090, EC 2.6.1.42). Catalysed by branched-chain amino acid aminotransferase: ilvE.
* 4-Methyl-2-oxopentanoate => 3-Methylbutanoyl-CoA. 4-Methyl-2-oxopentanoate + CoA + NAD+ <=> 3-Methylbutanoyl-CoA + CO2 + NADH + H+ (R01651, EC 1.2.1.25). Catalysed by 2-oxoisovalerate dehydrogenase E1 component subunit alpha: bkdA; 2-oxoisovalerate dehydrogenase E1 component subunit beta: bkdB; dihydrolipoyl dehydrogenase: lpdA; 2-oxoisovalerate dehydrogenase E2 component (dihydrolipoyl transacylase): bkdC.
* Links 2-Oxo-5-methylthiopentanoic acid and Homomethionine. 2-Oxo-5-methylthiopentanoic acid + L-Amino acid <=> Homomethionine + 2-Oxo acid (R08622, EC 2.6.1.-). Catalysed by branched-chain amino acid aminotransferase: ilvE.
* Links 2-Oxo-6-methylthiohexanoic acid and Dihomomethionine. 2-Oxo-6-methylthiohexanoic acid + L-Amino acid <=> Dihomomethionine + 2-Oxo acid (R08626, EC 2.6.1.-). Catalysed by branched-chain amino acid aminotransferase: ilvE.

Modules complete in this genome
* Pyruvate oxidation, pyruvate => acetyl-CoA (M00307)

Related pathways
* Citrate cycle (TCA cycle); Arginine biosynthesis; Alanine, aspartate and glutamate metabolism; Glycine, serine and threonine metabolism; Cysteine and methionine metabolism; Valine, leucine and isoleucine biosynthesis; Lysine biosynthesis; Lysine degradation; Pyruvate metabolism; Propanoate metabolism; Methane metabolism
